incomplete reductive TCA cycle in an organism or community that the file does not name
Subsystem of BF (cumbof/muODE), a genome-scale metabolic model of an organism or community that the file does not name. It holds 14 reactions and 8 genes.

- NAD + L-Malate <=> H+ + NADH + Oxaloacetate in the cytosol. (S)-malate:NAD+ oxidoreductase (EC 1.1.1.37), encoded by CR626927_1_3689.
- L-Malate <=> H2O + Fumarate in the cytosol. (S)-malate hydro-lyase (fumarate-forming) (EC 4.2.1.2), encoded by CR626927_1_3962 or CR626927_1_573.
- Fumarate + Menaquinol 8 => Succinate + Menaquinone 8 in the cytosol. fumarate reductase (EC 1.3.5.1), encoded by CR626927_1_23.
- ATP + CoA + Succinate <=> ADP + Phosphate + Succinyl-CoA in the cytosol. Succinate:CoA ligase (ADP-forming) (EC 6.2.1.5), encoded by CR626927_1_2272 and CR626927_1_2273.
- CO2 + H+ + Succinyl-CoA + 2 Reducedferredoxin <=> CoA + 2-Oxoglutarate + 2 Oxidizedferredoxin in the cytosol. 2-oxoglutarate synthase (EC 1.2.7.3), encoded by CR626927_1_4169 and CR626927_1_4170.
- CO2 + H+ + Acetyl-CoA + 2 Reducedferredoxin <=> Pyruvate + CoA + 2 Oxidizedferredoxin in the cytosol. pyruvate ferredoxin oxidoreductase (EC 1.2.7.1), no gene assigned.
- Succinate + Ubiquinone-8 => Fumarate + Ubiquinol-8 in the cytosol. fumarate reductase complex (i.e. FRD, involved in anaerobic respiration, repressed in aerobic respiration) (EC 1.3.5.1), encoded by CR626927_1_23.
- Fumarate + 2-Demethylmenaquinol 8 => Succinate + 2-Demethylmenaquinone 8 in the cytosol. fumarate reductase (EC 1.3.5.1), encoded by CR626927_1_23.
- Succinate + Ubiquinone-6 => Fumarate + Ubiquinol-6 in the cytosol. Succinic dehydrogenase (EC 1.3.5.1), encoded by CR626927_1_23.
- Fumarate + Menaquinol6 => Succinate + Menaquinone6 in the cytosol. fumarate reductase (EC 1.3.5.1), encoded by CR626927_1_23.
- Fumarate [cytosol] + mql7 [extracellular space] <=> Succinate [cytosol] + Menaquinone 7 [extracellular space]. succinate dehydrogenase (menaquinol 7:0 proton) (EC 1.3.5.1), encoded by CR626927_1_23.
- Fumarate [cytosol] + methymenaquinol 7 [extracellular space] => Succinate [cytosol] + methylmenaquinone 7 [extracellular space]. succinate dehydrogenase (methylmenaquinol 7: 0proton) (EC 1.3.5.1), encoded by CR626927_1_23.
- H+ + ATP + CoA + Itaconate <=> ADP + Phosphate + Itaconyl-CoA in the cytosol. Itaconate:CoA ligase (ADP-forming) (EC 6.2.1.5), encoded by CR626927_1_2272 and CR626927_1_2273.
- NAD + 3-(3,5-Diiodo-4-hydroxyphenyl)lactate <=> H+ + NADH + 3,5-Diiodo-4-hydroxyphenylpyruvate in the cytosol. 3-(3,5-Diiodo-4-hydroxyphenyl)lactate:NAD+ oxidoreductase (EC 1.1.1.37), encoded by CR626927_1_3689.

Genes: CR626927_1_3689, CR626927_1_2272, CR626927_1_2273, CR626927_1_3962, CR626927_1_573, CR626927_1_23, CR626927_1_4169, CR626927_1_4170